One subsystem of ARA (lmarmiesse/TIMViz), a genome-scale metabolic model of Arabidopsis thaliana: 4 reactions and 27 genes.

- α-D-glucose 1-phosphate <-> α-D-glucose 6-phosphate in the cytosol. PHOSPHOGLUCMUT-RXN (EC 5.4.2.2), encoded by PGM3 or AT1G70820 or PGM2 or AT5G17530 or GQT-1375 or GQT-1374 or GQT-1162 or GQT-1080 or PGM or PGM3 or AT1G70820 or PGM2 or AT5G17530 or GQT-1375 or GQT-1374 or GQT-1162 or GQT-1080 or PGM or PGM3 or AT1G70820 or PGM2 or AT5G17530 or GQT-1375 or GQT-1374 or GQT-1162 or GQT-1080 or PGM or PGM3 or AT1G70820 or PGM2 or AT5G17530 or GQT-1375 or GQT-1374 or GQT-1162 or GQT-1080 or PGM.
- α-D-glucose 6-phosphate <-> β-D-glucose 6-phosphate in the cytosol. GLUCOSE-6-PHOSPHATE-1-EPIMERASE-RXN (EC 5.1.3.15), encoded by GQT-2402 or GQT-2401 or GQT-2001 or GQT-1745 or GQT-1217 or GQT-1067 or GQT-1066 or GQT-817 or GQT-382 or GQT-2402 or GQT-2401 or GQT-2001 or GQT-1745 or GQT-1217 or GQT-1067 or GQT-1066 or GQT-817 or GQT-382 or GQT-2402 or GQT-2401 or GQT-2001 or GQT-1745 or GQT-1217 or GQT-1067 or GQT-1066 or GQT-817 or GQT-382 or GQT-2402 or GQT-2401 or GQT-2001 or GQT-1745 or GQT-1217 or GQT-1067 or GQT-1066 or GQT-817 or GQT-382.
- β-D-glucose + ATP -> H+ + ADP + β-D-glucose 6-phosphate in the cytosol. GLUCOKIN-RXN (EC 2.7.1.2), encoded by HXK3 or HKL1 or ATHXK4 or HKL3 or HXK1 or HXK2 or GQT-1724 or HXK3 or HKL1 or ATHXK4 or HKL3 or HXK1 or HXK2 or GQT-1724.
- H+ + α-D-glucose 1-phosphate + GTP -> GDP-α-D-glucose + diphosphate in the cytosol. 2.7.7.34-RXN, encoded by (AT3G55590) or (CYT1) or (CYT1).

Subsystem: GDP-glucose biosynthesis